Pathway: Biosynthesis of amino acids - Altererythrobacter sp. B11
KEGG pathway alb01230
Organism: Altererythrobacter sp. B11 (Prokaryotes > Bacteria > Alphaproteobacteria > Altererythrobacter)
The steps and any description are KEGG's general ones. This genome's genes are matched to them by orthology.
Class: Pathway map

This map presents a modular architecture of the biosynthesis pathways of twenty amino acids, which may be viewed as consisting of the core part and its extensions. The core part is the KEGG module for conversion of three-carbon compounds from glyceraldehyde-3P to pyruvate, together with the pathways around serine and glycine. This KEGG module is the most conserved one in the KEGG MODULE database and is found in almost all the completely sequenced genomes. The extensions are the pathways containing the reaction modules RM001, RM033, RM032, and RM002 for biosynthesis of branched-chain amino acids (left) and basic amino acids (bottom), and the pathways for biosynthesis of histidine and aromatic amino acids (top right). It is interesting to note that the so-called essential amino acids that cannot be synthesized in human and other organisms generally appear in these extensions. Furthermore, the bottom extension of basic amino acids appears to be most divergent containing multiple pathways for lysine biosynthesis and multiple gene sets for arginine biosynthesis.

## Valine/isoleucine biosynthesis, pyruvate => valine / 2-oxobutanoate => isoleucine (module M00019, complete in this genome)
1) Pyruvate => (S)-2-Acetolactate. (S)-2-Acetolactate + CO2 <=> 2 Pyruvate (R00226, EC 2.2.1.6). Catalysed by acetolactate synthase I/II/III large subunit: AEB_P0919, AEB_P1859, AEB_P2537, AEB_P2741; acetolactate synthase I/III small subunit: AEB_P1858.
2) (S)-2-Acetolactate <=> 3-Hydroxy-3-methyl-2-oxobutanoic acid (R05071, EC 1.1.1.86). Catalysed by ketol-acid reductoisomerase: AEB_P1857.
3) 3-Hydroxy-3-methyl-2-oxobutanoic acid => (R)-2,3-Dihydroxy-3-methylbutanoate. (R)-2,3-Dihydroxy-3-methylbutanoate + NADP+ <=> 3-Hydroxy-3-methyl-2-oxobutanoic acid + NADPH + H+ (R04440, EC 1.1.1.86). Catalysed by ketol-acid reductoisomerase: AEB_P1857.
* Alternative to steps 2-3: (S)-2-Acetolactate => (R)-2,3-Dihydroxy-3-methylbutanoate. (R)-2,3-Dihydroxy-3-methylbutanoate + NADP+ <=> (S)-2-Acetolactate + NADPH + H+ (R04439, EC 1.1.1.86). Catalysed by ketol-acid reductoisomerase: AEB_P1857.
4) (R)-2,3-Dihydroxy-3-methylbutanoate => 3-Methyl-2-oxobutanoic acid. (R)-2,3-Dihydroxy-3-methylbutanoate <=> 3-Methyl-2-oxobutanoic acid + H2O (R04441, EC 4.2.1.9). Catalysed by dihydroxy-acid dehydratase: AEB_P0277, AEB_P2093, AEB_P2554.
5) 3-Methyl-2-oxobutanoic acid <=> L-Valine. L-Valine + 2-Oxoglutarate <=> 3-Methyl-2-oxobutanoic acid + L-Glutamate (R01214, EC 2.6.1.42). Catalysed by branched-chain amino acid aminotransferase: AEB_P1505.
6) New starting compound: 2-Oxobutanoate => (S)-2-Aceto-2-hydroxybutanoate. Pyruvate + 2-Oxobutanoate <=> (S)-2-Aceto-2-hydroxybutanoate + CO2 (R08648, EC 2.2.1.6). Catalysed by acetolactate synthase I/II/III large subunit: AEB_P0919, AEB_P1859, AEB_P2537, AEB_P2741; acetolactate synthase I/III small subunit: AEB_P1858.
7) (S)-2-Aceto-2-hydroxybutanoate <=> (R)-3-Hydroxy-3-methyl-2-oxopentanoate (R05069, EC 1.1.1.86). Catalysed by ketol-acid reductoisomerase: AEB_P1857.
8) (R)-3-Hydroxy-3-methyl-2-oxopentanoate => (R)-2,3-Dihydroxy-3-methylpentanoate. (R)-2,3-Dihydroxy-3-methylpentanoate + NADP+ <=> (R)-3-Hydroxy-3-methyl-2-oxopentanoate + NADPH + H+ (R05068, EC 1.1.1.86). Catalysed by ketol-acid reductoisomerase: AEB_P1857.
9) (R)-2,3-Dihydroxy-3-methylpentanoate => (S)-3-Methyl-2-oxopentanoic acid. (R)-2,3-Dihydroxy-3-methylpentanoate <=> (S)-3-Methyl-2-oxopentanoic acid + H2O (R05070, EC 4.2.1.9). Catalysed by dihydroxy-acid dehydratase: AEB_P0277, AEB_P2093, AEB_P2554.
10) (S)-3-Methyl-2-oxopentanoic acid <=> L-Isoleucine. L-Isoleucine + 2-Oxoglutarate <=> (S)-3-Methyl-2-oxopentanoic acid + L-Glutamate (R02199, EC 2.6.1.42). Catalysed by branched-chain amino acid aminotransferase: AEB_P1505.

## Lysine biosynthesis, succinyl-DAP pathway, aspartate => lysine (module M00016, complete in this genome)
1) L-Aspartate => 4-Phospho-L-aspartate. ATP + L-Aspartate <=> ADP + 4-Phospho-L-aspartate (R00480, EC 2.7.2.4). Catalysed by aspartate kinase: AEB_P0217, AEB_P3388.
2) 4-Phospho-L-aspartate => L-Aspartate 4-semialdehyde. L-Aspartate 4-semialdehyde + Orthophosphate + NADP+ <=> 4-Phospho-L-aspartate + NADPH + H+ (R02291, EC 1.2.1.11). Catalysed by aspartate-semialdehyde dehydrogenase: AEB_P1563.
3) L-Aspartate 4-semialdehyde => (2S,4S)-4-Hydroxy-2,3,4,5-tetrahydrodipicolinate. L-Aspartate 4-semialdehyde + Pyruvate <=> (2S,4S)-4-Hydroxy-2,3,4,5-tetrahydrodipicolinate + H2O (R10147, EC 4.3.3.7). Catalysed by 4-hydroxy-tetrahydrodipicolinate synthase: AEB_P1737.
4) (2S,4S)-4-Hydroxy-2,3,4,5-tetrahydrodipicolinate => 2,3,4,5-Tetrahydrodipicolinate. 2,3,4,5-Tetrahydrodipicolinate + NAD+ + H2O <=> (2S,4S)-4-Hydroxy-2,3,4,5-tetrahydrodipicolinate + NADH + H+ (R04198, EC 1.17.1.8). Catalysed by 4-hydroxy-tetrahydrodipicolinate reductase: AEB_P0005. Alternatively: 2,3,4,5-Tetrahydrodipicolinate + NADP+ + H2O <=> (2S,4S)-4-Hydroxy-2,3,4,5-tetrahydrodipicolinate + NADPH + H+ (R04199, EC 1.17.1.8). Catalysed by 4-hydroxy-tetrahydrodipicolinate reductase: AEB_P0005.
5) 2,3,4,5-Tetrahydrodipicolinate => N-Succinyl-2-L-amino-6-oxoheptanedioate. Succinyl-CoA + 2,3,4,5-Tetrahydrodipicolinate + H2O <=> CoA + N-Succinyl-2-L-amino-6-oxoheptanedioate (R04365, EC 2.3.1.117). Catalysed by 2,3,4,5-tetrahydropyridine-2,6-dicarboxylate N-succinyltransferase: AEB_P3464.
6) N-Succinyl-2-L-amino-6-oxoheptanedioate => N-Succinyl-LL-2,6-diaminoheptanedioate. N-Succinyl-LL-2,6-diaminoheptanedioate + 2-Oxoglutarate <=> N-Succinyl-2-L-amino-6-oxoheptanedioate + L-Glutamate (R04475, EC 2.6.1.17). Catalysed by acetylornithine/N-succinyldiaminopimelate aminotransferase: AEB_P0715.
7) N-Succinyl-LL-2,6-diaminoheptanedioate => LL-2,6-Diaminoheptanedioate. N-Succinyl-LL-2,6-diaminoheptanedioate + H2O <=> Succinate + LL-2,6-Diaminoheptanedioate (R02734, EC 3.5.1.18). Catalysed by succinyl-diaminopimelate desuccinylase: AEB_P0008.
8) LL-2,6-Diaminoheptanedioate <=> meso-2,6-Diaminoheptanedioate (R02735, EC 5.1.1.7). Catalysed by diaminopimelate epimerase: AEB_P2745.
9) meso-2,6-Diaminoheptanedioate => L-Lysine. meso-2,6-Diaminoheptanedioate <=> L-Lysine + CO2 (R00451, EC 4.1.1.20). Catalysed by diaminopimelate decarboxylase: AEB_P1390, AEB_P2102.

## Shikimate pathway, phosphoenolpyruvate + erythrose-4P => chorismate (module M00022, complete in this genome)
1) Phosphoenolpyruvate + D-Erythrose 4-phosphate => 2-Dehydro-3-deoxy-D-arabino-heptonate 7-phosphate. Phosphoenolpyruvate + D-Erythrose 4-phosphate + H2O <=> 2-Dehydro-3-deoxy-D-arabino-heptonate 7-phosphate + Orthophosphate (R01826, EC 2.5.1.54). Catalysed by 3-deoxy-7-phosphoheptulonate synthase: AEB_P1473.
2) 2-Dehydro-3-deoxy-D-arabino-heptonate 7-phosphate => 3-Dehydroquinate. 2-Dehydro-3-deoxy-D-arabino-heptonate 7-phosphate <=> 3-Dehydroquinate + Orthophosphate (R03083, EC 4.2.3.4). Catalysed by 3-dehydroquinate synthase: AEB_P1988.
3) 3-Dehydroquinate => 3-Dehydroshikimate. 3-Dehydroquinate <=> 3-Dehydroshikimate + H2O (R03084, EC 4.2.1.10). Catalysed by 3-dehydroquinate dehydratase II: AEB_P2805.
4) 3-Dehydroshikimate => Shikimate. Shikimate + NADP+ <=> 3-Dehydroshikimate + NADPH + H+ (R02413, EC 1.1.1.25). Catalysed by shikimate dehydrogenase: AEB_P0591.
5) Shikimate => Shikimate 3-phosphate. ATP + Shikimate <=> ADP + Shikimate 3-phosphate (R02412, EC 2.7.1.71). Catalysed by shikimate kinase: AEB_P1989.
6) Shikimate 3-phosphate => 5-O-(1-Carboxyvinyl)-3-phosphoshikimate. Phosphoenolpyruvate + Shikimate 3-phosphate <=> Orthophosphate + 5-O-(1-Carboxyvinyl)-3-phosphoshikimate (R03460, EC 2.5.1.19). Catalysed by 3-phosphoshikimate 1-carboxyvinyltransferase: AEB_P1553.
7) 5-O-(1-Carboxyvinyl)-3-phosphoshikimate => Chorismate. 5-O-(1-Carboxyvinyl)-3-phosphoshikimate <=> Chorismate + Orthophosphate (R01714, EC 4.2.3.5). Catalysed by chorismate synthase: AEB_P3570.

## Glycolysis, core module involving three-carbon compounds (module M00002, complete in this genome)
1) Glycerone phosphate <=> D-Glyceraldehyde 3-phosphate. D-Glyceraldehyde 3-phosphate <=> Glycerone phosphate (R01015, EC 5.3.1.1). Catalysed by triosephosphate isomerase (TIM): AEB_P2174.
2) D-Glyceraldehyde 3-phosphate <=> 3-Phospho-D-glyceroyl phosphate. D-Glyceraldehyde 3-phosphate + Orthophosphate + NAD+ <=> 3-Phospho-D-glyceroyl phosphate + NADH + H+ (R01061, EC 1.2.1.12, 1.2.1.59). Catalysed by glyceraldehyde 3-phosphate dehydrogenase (phosphorylating): AEB_P1795; glyceraldehyde-3-phosphate dehydrogenase (NAD(P)+) (phosphorylating): AEB_P2665. Alternatively: D-Glyceraldehyde 3-phosphate + Orthophosphate + NADP+ <=> 3-Phospho-D-glyceroyl phosphate + NADPH + H+ (R01063, EC 1.2.1.59). Catalysed by glyceraldehyde-3-phosphate dehydrogenase (NAD(P)+) (phosphorylating): AEB_P2665.
3) 3-Phospho-D-glyceroyl phosphate <=> 3-Phospho-D-glycerate. ATP + 3-Phospho-D-glycerate <=> ADP + 3-Phospho-D-glyceroyl phosphate (R01512, EC 2.7.2.3). Catalysed by phosphoglycerate kinase: AEB_P1797, AEB_P2680.
4) 3-Phospho-D-glycerate <=> 2-Phospho-D-glycerate. 2-Phospho-D-glycerate <=> 3-Phospho-D-glycerate (R01518, EC 5.4.2.11). Catalysed by 2,3-bisphosphoglycerate-dependent phosphoglycerate mutase: AEB_P0501.
5) 2-Phospho-D-glycerate <=> Phosphoenolpyruvate. 2-Phospho-D-glycerate <=> Phosphoenolpyruvate + H2O (R00658, EC 4.2.1.11). Catalysed by enolase 1/2/3: AEB_P1894, AEB_P2661.
6) Phosphoenolpyruvate => Pyruvate. ATP + Pyruvate <=> ADP + Phosphoenolpyruvate (R00200, EC 2.7.1.40). Catalysed by pyruvate kinase: AEB_P0207.

## Tryptophan biosynthesis, chorismate => tryptophan (module M00023, complete in this genome)
1) Chorismate => Anthranilate. Chorismate + Ammonia <=> Anthranilate + Pyruvate + H2O (R00985, EC 4.1.3.27). Catalysed by anthranilate synthase component I: AEB_P2172; anthranilate synthase component II: AEB_P2171. Alternatively: Chorismate + L-Glutamine <=> Anthranilate + Pyruvate + L-Glutamate (R00986, EC 4.1.3.27). Catalysed by anthranilate synthase component I: AEB_P2172; anthranilate synthase component II: AEB_P2171.
2) Anthranilate => N-(5-Phospho-D-ribosyl)anthranilate. N-(5-Phospho-D-ribosyl)anthranilate + Diphosphate <=> Anthranilate + 5-Phospho-alpha-D-ribose 1-diphosphate (R01073, EC 2.4.2.18). Catalysed by anthranilate phosphoribosyltransferase: AEB_P2170.
3) N-(5-Phospho-D-ribosyl)anthranilate <=> 1-(2-Carboxyphenylamino)-1-deoxy-D-ribulose 5-phosphate (R03509, EC 5.3.1.24). Catalysed by phosphoribosylanthranilate isomerase: AEB_P1530.
4) 1-(2-Carboxyphenylamino)-1-deoxy-D-ribulose 5-phosphate => Indoleglycerol phosphate. 1-(2-Carboxyphenylamino)-1-deoxy-D-ribulose 5-phosphate <=> Indoleglycerol phosphate + CO2 + H2O (R03508, EC 4.1.1.48). Catalysed by indole-3-glycerol phosphate synthase: AEB_P2169.
5) Indoleglycerol phosphate => L-Tryptophan. L-Serine + Indoleglycerol phosphate <=> L-Tryptophan + D-Glyceraldehyde 3-phosphate + H2O (R02722, EC 4.2.1.20). Catalysed by tryptophan synthase alpha chain: AEB_P1527; tryptophan synthase beta chain: AEB_P1529.

## Threonine biosynthesis, aspartate => homoserine => threonine (module M00018, complete in this genome)
1) L-Aspartate => 4-Phospho-L-aspartate. Reaction R00480 (AEB_P0217, AEB_P3388), as in step 1 of module M00016.
2) 4-Phospho-L-aspartate => L-Aspartate 4-semialdehyde. Reaction R02291 (AEB_P1563), as in step 2 of module M00016.
3) L-Aspartate 4-semialdehyde => L-Homoserine. L-Homoserine + NAD+ <=> L-Aspartate 4-semialdehyde + NADH + H+ (R01773, EC 1.1.1.3). Catalysed by homoserine dehydrogenase: AEB_P0694. Alternatively: L-Homoserine + NADP+ <=> L-Aspartate 4-semialdehyde + NADPH + H+ (R01775, EC 1.1.1.3). Catalysed by homoserine dehydrogenase: AEB_P0694.
4) L-Homoserine => O-Phospho-L-homoserine. ATP + L-Homoserine <=> ADP + O-Phospho-L-homoserine (R01771, EC 2.7.1.39). Catalysed by homoserine kinase type II: AEB_P3295.
5) O-Phospho-L-homoserine => L-Threonine. O-Phospho-L-homoserine + H2O <=> L-Threonine + Orthophosphate (R01466, EC 4.2.3.1). Catalysed by threonine synthase: AEB_P1407.

## Ornithine biosynthesis, glutamate => ornithine (module M00028, complete in this genome)
1) L-Glutamate => N-Acetyl-L-glutamate. Acetyl-CoA + L-Glutamate <=> CoA + N-Acetyl-L-glutamate (R00259, EC 2.3.1.1). Catalysed by glutamate N-acetyltransferase / amino-acid N-acetyltransferase: AEB_P2012.
2) N-Acetyl-L-glutamate => N-Acetyl-L-glutamate 5-phosphate. ATP + N-Acetyl-L-glutamate <=> ADP + N-Acetyl-L-glutamate 5-phosphate (R02649, EC 2.7.2.8). Catalysed by acetylglutamate kinase: AEB_P0258.
3) N-Acetyl-L-glutamate 5-phosphate => N-Acetyl-L-glutamate 5-semialdehyde. N-Acetyl-L-glutamate 5-semialdehyde + Orthophosphate + NADP+ <=> N-Acetyl-L-glutamate 5-phosphate + NADPH + H+ (R03443, EC 1.2.1.38). Catalysed by N-acetyl-gamma-glutamyl-phosphate reductase: AEB_P3274.
4) N-Acetyl-L-glutamate 5-semialdehyde => N-Acetylornithine. N-Acetylornithine + 2-Oxoglutarate <=> N-Acetyl-L-glutamate 5-semialdehyde + L-Glutamate (R02283, EC 2.6.1.11). Catalysed by acetylornithine/N-succinyldiaminopimelate aminotransferase: AEB_P0715.
5) N-Acetylornithine => L-Ornithine. N-Acetylornithine + L-Glutamate <=> L-Ornithine + N-Acetyl-L-glutamate (R02282, EC 2.3.1.35). Catalysed by glutamate N-acetyltransferase / amino-acid N-acetyltransferase: AEB_P2012.

## Pentose phosphate pathway, non-oxidative phase, fructose-6P => ribose-5P (module M00007, complete in this genome)
1) D-Fructose 6-phosphate + D-Glyceraldehyde 3-phosphate <=> D-Erythrose 4-phosphate + D-Xylulose 5-phosphate (R01067, EC 2.2.1.1). Catalysed by transketolase: AEB_P1794.
2) D-Erythrose 4-phosphate + D-Fructose 6-phosphate <=> Sedoheptulose 7-phosphate + D-Glyceraldehyde 3-phosphate. Sedoheptulose 7-phosphate + D-Glyceraldehyde 3-phosphate <=> D-Erythrose 4-phosphate + D-Fructose 6-phosphate (R08575, EC 2.2.1.2). Catalysed by transaldolase: AEB_P2837.
3) Sedoheptulose 7-phosphate + D-Glyceraldehyde 3-phosphate <=> D-Ribose 5-phosphate + D-Xylulose 5-phosphate (R01641, EC 2.2.1.1). Catalysed by transketolase: AEB_P1794.
4) D-Xylulose 5-phosphate <=> D-Ribulose 5-phosphate. D-Ribulose 5-phosphate <=> D-Xylulose 5-phosphate (R01529, EC 5.1.3.1). Catalysed by ribulose-phosphate 3-epimerase: AEB_P0387.
5) D-Ribulose 5-phosphate <=> D-Ribose 5-phosphate. D-Ribose 5-phosphate <=> D-Ribulose 5-phosphate (R01056, EC 5.3.1.6). Catalysed by ribose 5-phosphate isomerase B: AEB_P1879.

## Serine biosynthesis, glycerate-3P => serine (module M00020, complete in this genome)
1) 3-Phospho-D-glycerate <=> 3-Phosphonooxypyruvate. 3-Phospho-D-glycerate + NAD+ <=> 3-Phosphonooxypyruvate + NADH + H+ (R01513, EC 1.1.1.95). Catalysed by D-3-phosphoglycerate dehydrogenase / 2-oxoglutarate reductase: AEB_P1381.
2) 3-Phosphonooxypyruvate <=> O-Phospho-L-serine. O-Phospho-L-serine + 2-Oxoglutarate <=> 3-Phosphonooxypyruvate + L-Glutamate (R04173, EC 2.6.1.52). Catalysed by phosphoserine aminotransferase: AEB_P1380.
3) O-Phospho-L-serine => L-Serine. O-Phospho-L-serine + H2O <=> L-Serine + Orthophosphate (R00582, EC 3.1.3.3). Catalysed by phosphoserine phosphatase: AEB_P1861.

## Phenylalanine biosynthesis, chorismate => phenylpyruvate => phenylalanine (module M00024, complete in this genome)
1) Chorismate <=> Prephenate (R01715, EC 5.4.99.5). Catalysed by chorismate mutase: AEB_P2791.
2) Prephenate => Phenylpyruvate. Prephenate <=> Phenylpyruvate + H2O + CO2 (R01373, EC 4.2.1.51). Catalysed by prephenate dehydratase: AEB_P3546.
3) Phenylpyruvate => L-Phenylalanine. L-Phenylalanine + 2-Oxoglutarate <=> Phenylpyruvate + L-Glutamate (R00694, EC 2.6.1.1, 2.6.1.57, 2.6.1.9). Catalysed by aspartate aminotransferase: AEB_P0316; histidinol-phosphate aminotransferase: AEB_P0951; aromatic-amino-acid transaminase: AEB_P1124.

## Tyrosine biosynthesis, chorismate => arogenate => tyrosine (module M00040, complete in this genome)
1) Chorismate => Prephenate. Reaction R01715 (AEB_P2791), as in step 1 of module M00024.
2) Prephenate => L-Arogenate. Oxaloacetate + L-Arogenate <=> L-Aspartate + Prephenate (R01731, EC 2.6.1.57). Catalysed by aromatic-amino-acid transaminase: AEB_P1124.
3) L-Arogenate => L-Tyrosine. L-Arogenate + NAD+ <=> L-Tyrosine + CO2 + NADH + H+ (R00732, EC 1.3.1.43). Catalysed by cyclohexadieny/prephenate dehydrogenase: AEB_P0950.

## Citrate cycle, first carbon oxidation, oxaloacetate => 2-oxoglutarate (module M00010, complete in this genome)
1) Oxaloacetate + Acetyl-CoA => Citrate. Citrate + CoA <=> Acetyl-CoA + H2O + Oxaloacetate (R00351, EC 2.3.3.1). Catalysed by citrate synthase: AEB_P2161.
2) Citrate => Isocitrate. Citrate <=> cis-Aconitate + H2O (R01325, EC 4.2.1.3). Catalysed by aconitate hydratase: AEB_P3564. Then: Isocitrate <=> cis-Aconitate + H2O (R01900, EC 4.2.1.3). Catalysed by aconitate hydratase: AEB_P3564. Alternatively: Citrate <=> Isocitrate (R01324, EC 4.2.1.3). Catalysed by aconitate hydratase: AEB_P3564.
3) Isocitrate => 2-Oxoglutarate. Isocitrate + NADP+ <=> Oxalosuccinate + NADPH + H+ (R01899, EC 1.1.1.42). Catalysed by isocitrate dehydrogenase: AEB_P1748. Then: Oxalosuccinate <=> 2-Oxoglutarate + CO2 (R00268, EC 1.1.1.42). Catalysed by isocitrate dehydrogenase: AEB_P1748. Alternatively: Isocitrate + NADP+ <=> 2-Oxoglutarate + CO2 + NADPH + H+ (R00267, EC 1.1.1.42). Catalysed by isocitrate dehydrogenase: AEB_P1748.

## Proline biosynthesis, glutamate => proline (module M00015, complete in this genome)
1) L-Glutamate => L-Glutamyl 5-phosphate. ATP + L-Glutamate <=> ADP + L-Glutamyl 5-phosphate (R00239, EC 2.7.2.11). Catalysed by glutamate 5-kinase: AEB_P3238.
2) L-Glutamyl 5-phosphate => L-Glutamate 5-semialdehyde. L-Glutamate 5-semialdehyde + Orthophosphate + NADP+ <=> L-Glutamyl 5-phosphate + NADPH + H+ (R03313, EC 1.2.1.41). Catalysed by glutamate-5-semialdehyde dehydrogenase: AEB_P0549.
3) L-Glutamate 5-semialdehyde => (S)-1-Pyrroline-5-carboxylate. L-Glutamate 5-semialdehyde <=> (S)-1-Pyrroline-5-carboxylate + H2O (R03314). Non-enzymatic.
4) (S)-1-Pyrroline-5-carboxylate => L-Proline. L-Proline + NADP+ <=> (S)-1-Pyrroline-5-carboxylate + NADPH + H+ (R01251, EC 1.5.1.2). Catalysed by pyrroline-5-carboxylate reductase: AEB_P3242.

## Arginine biosynthesis, ornithine => arginine (module M00844, complete in this genome)
1) Carbamoyl phosphate + L-Ornithine => L-Citrulline. Carbamoyl phosphate + L-Ornithine <=> Orthophosphate + L-Citrulline (R01398, EC 2.1.3.3). Catalysed by ornithine carbamoyltransferase: AEB_P0716.
2) L-Citrulline + L-Aspartate => N-(L-Arginino)succinate. ATP + L-Citrulline + L-Aspartate <=> AMP + Diphosphate + N-(L-Arginino)succinate (R01954, EC 6.3.4.5). Catalysed by argininosuccinate synthase: AEB_P1686.
3) N-(L-Arginino)succinate => L-Arginine + Fumarate. N-(L-Arginino)succinate <=> Fumarate + L-Arginine (R01086, EC 4.3.2.1). Catalysed by argininosuccinate lyase: AEB_P1388.

## Cysteine biosynthesis, serine => cysteine (module M00021, complete in this genome)
1) L-Serine => O-Acetyl-L-serine. L-Serine + Acetyl-CoA <=> O-Acetyl-L-serine + CoA (R00586, EC 2.3.1.30). Catalysed by serine O-acetyltransferase: AEB_P0094, AEB_P1713.
2) O-Acetyl-L-serine + Hydrogen sulfide => L-Cysteine. O-Acetyl-L-serine + Hydrogen sulfide <=> L-Cysteine + Acetate (R00897, EC 2.5.1.47). Catalysed by cysteine synthase: AEB_P2217, AEB_P3263.

## Methionine biosynthesis, aspartate => homoserine => methionine (module M00017, partly present)
1) L-Aspartate => 4-Phospho-L-aspartate. Reaction R00480 (AEB_P0217, AEB_P3388), as in step 1 of module M00016.
2) 4-Phospho-L-aspartate => L-Aspartate 4-semialdehyde. Reaction R02291 (AEB_P1563), as in step 2 of module M00016.
3) L-Aspartate 4-semialdehyde => L-Homoserine. Reaction R01773 (AEB_P0694), as in step 3 of module M00018. Alternatively: Reaction R01775 (AEB_P0694), as in step 3 of module M00018.
4) L-Homoserine => O-Succinyl-L-homoserine. Succinyl-CoA + L-Homoserine <=> CoA + O-Succinyl-L-homoserine (R01777, EC 2.3.1.46). Catalysed by homoserine O-acetyltransferase/O-succinyltransferase: AEB_P0952.
5) O-Succinyl-L-homoserine => L-Cystathionine. Reaction R03260. No gene is listed for this step.
6) From the product of step 3: L-Homoserine => O-Phospho-L-homoserine. Reaction R01771 (AEB_P3295), as in step 4 of module M00018.
7) O-Phospho-L-homoserine => L-Cystathionine. Reaction R13363. No gene is listed for this step.
8) L-Cystathionine => L-Homocysteine. L-Cystathionine + H2O <=> L-Homocysteine + Ammonia + Pyruvate (R01286, EC 4.4.1.13). Catalysed by cysteine-S-conjugate beta-lyase: AEB_P3229.
9) L-Homocysteine => L-Methionine. 5-Methyltetrahydropteroyltri-L-glutamate + L-Homocysteine <=> Tetrahydropteroyltri-L-glutamate + L-Methionine (R04405, EC 2.1.1.14). Catalysed by 5-methyltetrahydropteroyltriglutamate--homocysteine methyltransferase: AEB_P0988.

## Histidine biosynthesis, PRPP => histidine (module M00026, partly present)
1) 5-Phospho-alpha-D-ribose 1-diphosphate => 1-(5-Phospho-D-ribosyl)-ATP. 1-(5-Phospho-D-ribosyl)-ATP + Diphosphate <=> ATP + 5-Phospho-alpha-D-ribose 1-diphosphate (R01071, EC 2.4.2.17). Catalysed by ATP phosphoribosyltransferase: AEB_P2918; ATP phosphoribosyltransferase regulatory subunit: AEB_P1382.
2) 1-(5-Phospho-D-ribosyl)-ATP => Phosphoribosyl-AMP. 1-(5-Phospho-D-ribosyl)-ATP + H2O <=> Phosphoribosyl-AMP + Diphosphate (R04035, EC 3.6.1.31). Catalysed by phosphoribosyl-ATP pyrophosphohydrolase: AEB_P3455.
3) Phosphoribosyl-AMP => 5-(5-Phospho-D-ribosylaminoformimino)-1-(5-phosphoribosyl)-imidazole-4-carboxamide. Reaction R04037. No gene is listed for this step.
4) 5-(5-Phospho-D-ribosylaminoformimino)-1-(5-phosphoribosyl)-imidazole-4-carboxamide <=> N-(5'-Phospho-D-1'-ribulosylformimino)-5-amino-1-(5''-phospho-D-ribosyl)-4-imidazolecarboxamide (R04640, EC 5.3.1.16). Catalysed by phosphoribosylformimino-5-aminoimidazole carboxamide ribotide isomerase: AEB_P3458.
5) N-(5'-Phospho-D-1'-ribulosylformimino)-5-amino-1-(5''-phospho-D-ribosyl)-4-imidazolecarboxamide => D-erythro-1-(Imidazol-4-yl)glycerol 3-phosphate. N-(5'-Phospho-D-1'-ribulosylformimino)-5-amino-1-(5''-phospho-D-ribosyl)-4-imidazolecarboxamide + L-Glutamine <=> D-erythro-1-(Imidazol-4-yl)glycerol 3-phosphate + 1-(5'-Phosphoribosyl)-5-amino-4-imidazolecarboxamide + L-Glutamate (R04558, EC 4.3.2.10). Catalysed by imidazole glycerol-phosphate synthase subunit HisF: AEB_P3456; imidazole glycerol-phosphate synthase subunit HisH: AEB_P3459.
6) D-erythro-1-(Imidazol-4-yl)glycerol 3-phosphate => 3-(Imidazol-4-yl)-2-oxopropyl phosphate. D-erythro-1-(Imidazol-4-yl)glycerol 3-phosphate <=> 3-(Imidazol-4-yl)-2-oxopropyl phosphate + H2O (R03457, EC 4.2.1.19). Catalysed by imidazoleglycerol-phosphate dehydratase: AEB_P3460.
7) 3-(Imidazol-4-yl)-2-oxopropyl phosphate => L-Histidinol phosphate. L-Histidinol phosphate + 2-Oxoglutarate <=> 3-(Imidazol-4-yl)-2-oxopropyl phosphate + L-Glutamate (R03243, EC 2.6.1.9). Catalysed by histidinol-phosphate aminotransferase: AEB_P0951.
8) L-Histidinol phosphate => L-Histidinol. L-Histidinol phosphate + H2O <=> L-Histidinol + Orthophosphate (R03013, EC 3.1.3.15). Catalysed by histidinol-phosphatase: AEB_P0699.
9) L-Histidinol => L-Histidinal. L-Histidinol + NAD+ <=> L-Histidinal + NADH + H+ (R03012, EC 1.1.1.23). Catalysed by histidinol dehydrogenase: AEB_P2919.
10) L-Histidinal => L-Histidine. L-Histidinal + H2O + NAD+ <=> L-Histidine + NADH + H+ (R01163, EC 1.1.1.23). Catalysed by histidinol dehydrogenase: AEB_P2919.

## Tyrosine biosynthesis, chorismate => HPP => tyrosine (module M00025, partly present)
1) Chorismate => Prephenate. Reaction R01715 (AEB_P2791), as in step 1 of module M00024.
2) Prephenate => 3-(4-Hydroxyphenyl)pyruvate. Prephenate + NAD+ <=> 3-(4-Hydroxyphenyl)pyruvate + CO2 + NADH + H+ (R01728, EC 1.3.1.12). Catalysed by cyclohexadieny/prephenate dehydrogenase: AEB_P0950.
3) 3-(4-Hydroxyphenyl)pyruvate => L-Tyrosine. L-Tyrosine + 2-Oxoglutarate <=> 3-(4-Hydroxyphenyl)pyruvate + L-Glutamate (R00734, EC 2.6.1.1, 2.6.1.57, 2.6.1.9). Catalysed by aspartate aminotransferase: AEB_P0316; histidinol-phosphate aminotransferase: AEB_P0951; aromatic-amino-acid transaminase: AEB_P1124.

## Isoleucine biosynthesis, pyruvate => 2-oxobutanoate (module M00535, partly present)
1) Pyruvate => (R)-2-Methylmalate. Reaction R07399. No gene is listed for this step.
2) (R)-2-Methylmalate => 2-Methylmaleate. (R)-2-Methylmalate <=> 2-Methylmaleate + H2O (R03896, EC 4.2.1.35). Catalysed by 3-isopropylmalate/(R)-2-methylmalate dehydratase large subunit: AEB_P3200; 3-isopropylmalate/(R)-2-methylmalate dehydratase small subunit: AEB_P3203.
3) 2-Methylmaleate => D-erythro-3-Methylmalate. 2-Methylmaleate + H2O <=> D-erythro-3-Methylmalate (R03898, EC 4.2.1.35). Catalysed by 3-isopropylmalate/(R)-2-methylmalate dehydratase large subunit: AEB_P3200; 3-isopropylmalate/(R)-2-methylmalate dehydratase small subunit: AEB_P3203.
4) D-erythro-3-Methylmalate => 2-Oxobutanoate. 2-Oxobutanoate + CO2 + NADH + H+ <=> D-erythro-3-Methylmalate + NAD+ (R00994, EC 1.1.1.85). Catalysed by 3-isopropylmalate dehydrogenase: AEB_P1514.

## Further reactions
* L-Threonine => 2-Oxobutanoate. L-Threonine <=> 2-Oxobutanoate + Ammonia (R00996, EC 4.3.1.19). Catalysed by threonine dehydratase: AEB_P1963, AEB_P3281.
* L-Methionine => S-Adenosyl-L-methionine. Orthophosphate + Diphosphate + S-Adenosyl-L-methionine <=> ATP + L-Methionine + H2O (R00177, EC 2.5.1.6). Catalysed by S-adenosylmethionine synthetase: AEB_P0890.
* S-Adenosyl-L-homocysteine => S-Ribosyl-L-homocysteine. S-Adenosyl-L-homocysteine + H2O <=> S-Ribosyl-L-homocysteine + Adenine (R00194, EC 3.2.2.9). Catalysed by adenosylhomocysteine nucleosidase: AEB_P2953.
* D-Fructose 6-phosphate <=> D-Fructose 1,6-bisphosphate. ATP + D-Fructose 6-phosphate <=> ADP + D-Fructose 1,6-bisphosphate (R00756, EC 2.7.1.11). Catalysed by 6-phosphofructokinase 2: AEB_P0340, AEB_P2671.
* D-Fructose 1,6-bisphosphate <=> D-Glyceraldehyde 3-phosphate. D-Fructose 1,6-bisphosphate <=> Glycerone phosphate + D-Glyceraldehyde 3-phosphate (R01068, EC 4.1.2.13). Catalysed by fructose-bisphosphate aldolase, class I: AEB_P1798, AEB_P2655.
* L-Arogenate => L-Phenylalanine. L-Arogenate <=> L-Phenylalanine + H2O + CO2 (R00691, EC 4.2.1.51). Catalysed by prephenate dehydratase: AEB_P3546.
* D-Ribose 5-phosphate => 5-Phospho-alpha-D-ribose 1-diphosphate. ATP + D-Ribose 5-phosphate <=> AMP + 5-Phospho-alpha-D-ribose 1-diphosphate (R01049, EC 2.7.6.1). Catalysed by ribose-phosphate pyrophosphokinase: AEB_P0697, AEB_P2648.
* L-Aspartate 4-semialdehyde => L-2,4-Diaminobutanoate. L-Glutamate + L-Aspartate 4-semialdehyde <=> 2-Oxoglutarate + L-2,4-Diaminobutanoate (R06977, EC 2.6.1.76). Catalysed by diaminobutyrate-2-oxoglutarate transaminase: AEB_P3385.
* 3-Methyl-2-oxobutanoic acid => alpha-Isopropylmalate. alpha-Isopropylmalate + CoA <=> Acetyl-CoA + 3-Methyl-2-oxobutanoic acid + H2O (R01213, EC 2.3.3.13). Catalysed by 2-isopropylmalate synthase: AEB_P1855.
* alpha-Isopropylmalate => (2R,3S)-3-Isopropylmalate. (2R,3S)-3-Isopropylmalate <=> alpha-Isopropylmalate (R10170, EC 4.2.1.33). Catalysed by 3-isopropylmalate/(R)-2-methylmalate dehydratase large subunit: AEB_P3200; 3-isopropylmalate/(R)-2-methylmalate dehydratase small subunit: AEB_P3203.
* (2R,3S)-3-Isopropylmalate => 4-Methyl-2-oxopentanoate. (2R,3S)-3-Isopropylmalate + NAD+ <=> 4-Methyl-2-oxopentanoate + CO2 + NADH + H+ (R10052, EC 1.1.1.85). Catalysed by 3-isopropylmalate dehydrogenase: AEB_P1514.
* L-Aspartate <=> Oxaloacetate. L-Aspartate + 2-Oxoglutarate <=> Oxaloacetate + L-Glutamate (R00355, EC 2.6.1.1). Catalysed by aspartate aminotransferase: AEB_P0316.
* L-Aspartate => L-Asparagine. ATP + L-Aspartate + L-Glutamine + H2O <=> AMP + Diphosphate + L-Asparagine + L-Glutamate (R00578, EC 6.3.5.4). Catalysed by asparagine synthase (glutamine-hydrolysing): AEB_P0858, AEB_P2112, AEB_P2363.
* L-Glutamate => L-Glutamine. ATP + L-Glutamate + Ammonia <=> ADP + Orthophosphate + L-Glutamine (R00253, EC 6.3.1.2). Catalysed by glutamine synthetase: AEB_P3276.
* L-Glutamine => L-Glutamate. 2 L-Glutamate + NADP+ <=> L-Glutamine + 2-Oxoglutarate + NADPH + H+ (R00114, EC 1.4.1.13). Catalysed by glutamate synthase (NADPH) large chain: AEB_P0338; glutamate synthase (NADPH) small chain: AEB_P0339.
* L-Threonine <=> Glycine. L-Threonine <=> Glycine + Acetaldehyde (R00751, EC 4.1.2.48). Catalysed by threonine aldolase: AEB_P0495.
* Glycine <=> L-Serine. 5,10-Methylenetetrahydrofolate + Glycine + H2O <=> Tetrahydrofolate + L-Serine (R00945, EC 2.1.2.1). Catalysed by glycine hydroxymethyltransferase: AEB_P1878.
* L-Serine => Pyruvate. L-Serine <=> Pyruvate + Ammonia (R00220, EC 4.3.1.19). Catalysed by threonine dehydratase: AEB_P1963, AEB_P3281.
* (S)-1-Pyrroline-5-carboxylate => L-Proline. L-Proline + NAD+ <=> (S)-1-Pyrroline-5-carboxylate + NADH + H+ (R01248, EC 1.5.1.2). Catalysed by pyrroline-5-carboxylate reductase: AEB_P3242.
* O-Phospho-L-serine => L-Cysteine. O-Phospho-L-serine + Hydrogen sulfide <=> L-Cysteine + Orthophosphate (R07274, EC 2.5.1.47). Catalysed by cysteine synthase: AEB_P2217, AEB_P3263.
* L-Phenylalanine => L-Tyrosine. Tetrahydrobiopterin + L-Phenylalanine + Oxygen <=> Dihydrobiopterin + L-Tyrosine + H2O (R01795, EC 1.14.16.1). Catalysed by phenylalanine-4-hydroxylase: AEB_P0328.
* L-Histidinol => L-Histidine. L-Histidinol + 2 NAD+ + H2O <=> L-Histidine + 2 NADH + 2 H+ (R01158, EC 1.1.1.23). Catalysed by histidinol dehydrogenase: AEB_P2919.
* L-Leucine <=> 4-Methyl-2-oxopentanoate. L-Leucine + 2-Oxoglutarate <=> 4-Methyl-2-oxopentanoate + L-Glutamate (R01090, EC 2.6.1.42). Catalysed by branched-chain amino acid aminotransferase: AEB_P1505.

## Modules complete in this genome
* Valine/isoleucine biosynthesis, pyruvate => valine / 2-oxobutanoate => isoleucine (M00019)
* Serine biosynthesis, glycerate-3P => serine (M00020)
* Cysteine biosynthesis, serine => cysteine (M00021)
* Shikimate pathway, phosphoenolpyruvate + erythrose-4P => chorismate (M00022)
* Tryptophan biosynthesis, chorismate => tryptophan (M00023)
* Phenylalanine biosynthesis, chorismate => phenylpyruvate => phenylalanine (M00024)
* Ornithine biosynthesis, glutamate => ornithine (M00028)
* Ectoine biosynthesis, aspartate => ectoine (M00033)
* Tyrosine biosynthesis, chorismate => arogenate => tyrosine (M00040)
* Citrate cycle, first carbon oxidation, oxaloacetate => 2-oxoglutarate (M00010)
* Glycolysis, core module involving three-carbon compounds (M00002)
* PRPP biosynthesis, ribose-5P => PRPP (M00005)
* Pentose phosphate pathway, non-oxidative phase, fructose-6P => ribose-5P (M00007)
* Proline biosynthesis, glutamate => proline (M00015)
* Lysine biosynthesis, succinyl-DAP pathway, aspartate => lysine (M00016)
* Threonine biosynthesis, aspartate => homoserine => threonine (M00018)
* Isoleucine biosynthesis, threonine => 2-oxobutanoate => isoleucine (M00570)
* Leucine biosynthesis, 2-oxoisovalerate => 2-oxoisocaproate (M00432)
* Arginine biosynthesis, ornithine => arginine (M00844)
